# Biosynthesis of cofactors - Selenomonas oralis ATCC 33150
KEGG pathway sora01240
Organism: Selenomonas oralis ATCC 33150 (Prokaryotes > Bacteria > other Bacillota > Selenomonadales)
The steps and any description are KEGG's general ones. This genome's genes are matched to them by orthology.
Only part of this genome's gene assignments is listed here.
Class: Pathway map

## Reactions
Cobalt-sirohydrochlorin => Cobalt-factor III. Cobalt-sirohydrochlorin + S-Adenosyl-L-methionine <=> Cobalt-factor III + S-Adenosyl-L-homocysteine (R05808, EC 2.1.1.151). Catalysed by precorrin-2/cobalt-factor-2 C20-methyltransferase: cobI (ACRTGH_11860).
Cobalt-precorrin 5B => Cobalt-precorrin 6. Cobalt-precorrin 5B + S-Adenosyl-L-methionine <=> Cobalt-precorrin 6 + S-Adenosyl-L-homocysteine (R07773, EC 2.1.1.195). Catalysed by cobalt-precorrin-5B (C1)-methyltransferase: cbiD (ACRTGH_11345).
Precorrin 2 => Precorrin 3A. S-Adenosyl-L-methionine + Precorrin 2 <=> S-Adenosyl-L-homocysteine + Precorrin 3A + H+ (R03948, EC 2.1.1.130). Catalysed by precorrin-2/cobalt-factor-2 C20-methyltransferase: cobI.
L-Glutamate => L-Glutamyl-tRNA(Glu). tRNA(Glu) + L-Glutamate + ATP <=> L-Glutamyl-tRNA(Glu) + Diphosphate + AMP (R05578, EC 6.1.1.17). Catalysed by glutamyl-tRNA synthetase: gltX (ACRTGH_03925).
L-Glutamyl-tRNA(Glu) => (S)-4-Amino-5-oxopentanoate. L-Glutamyl-tRNA(Glu) + NADPH + H+ <=> (S)-4-Amino-5-oxopentanoate + tRNA(Glu) + NADP+ (R04109, EC 1.2.1.70). Catalysed by glutamyl-tRNA reductase: hemA (ACRTGH_06510).
Malonyl-[acp] methyl ester => 3-Ketoglutaryl-[acp] methyl ester. Malonyl-[acp] methyl ester + Malonyl-[acyl-carrier protein] <=> 3-Ketoglutaryl-[acp] methyl ester + CO2 + Acyl-carrier protein (R10115, EC 2.3.1.179). Catalysed by 3-oxoacyl-[acyl-carrier-protein] synthase II: fabF (ACRTGH_00465).
Glutaryl-[acp] methyl ester => 3-Ketopimeloyl-[acp] methyl ester. Glutaryl-[acp] methyl ester + Malonyl-[acyl-carrier protein] <=> 3-Ketopimeloyl-[acp] methyl ester + CO2 + Acyl-carrier protein (R10119, EC 2.3.1.179). Catalysed by 3-oxoacyl-[acyl-carrier-protein] synthase II: fabF.
Deamino-NAD+ => NAD+. ATP + Deamino-NAD+ + L-Glutamine + H2O <=> AMP + Diphosphate + NAD+ + L-Glutamate (R00257, EC 6.3.5.1). Catalysed by NAD+ synthase (glutamine-hydrolysing): nadE (ACRTGH_09960).
6-(Hydroxymethyl)-7,8-dihydropterin => Dihydropteroate. 6-(Hydroxymethyl)-7,8-dihydropterin + 4-Aminobenzoate <=> Dihydropteroate + H2O (R03066, EC 2.5.1.15). Catalysed by dihydropteroate synthase: folP (ACRTGH_01445).
6-Hydroxymethyl-7,8-dihydropterin diphosphate => Dihydropteroate. 6-Hydroxymethyl-7,8-dihydropterin diphosphate + 4-Aminobenzoate <=> Diphosphate + Dihydropteroate (R03067, EC 2.5.1.15). Catalysed by dihydropteroate synthase: folP.
Orotate + 5-Phospho-alpha-D-ribose 1-diphosphate => Orotidine 5'-phosphate. Orotidine 5'-phosphate + Diphosphate <=> Orotate + 5-Phospho-alpha-D-ribose 1-diphosphate (R01870, EC 2.4.2.10). Catalysed by orotate phosphoribosyltransferase: pyrE (ACRTGH_10810).
L-Methionine => S-Adenosyl-L-methionine. Orthophosphate + Diphosphate + S-Adenosyl-L-methionine <=> ATP + L-Methionine + H2O (R00177, EC 2.5.1.6). Catalysed by S-adenosylmethionine synthetase: metK (ACRTGH_11495).
